S31_minglc_871_04-11-2021 (andreas-wagner-uzh/community-assembly-2022): Toluene degradation
Organism: an organism or community that the file does not name
3 reactions.
The model file names no subsystems; reactions are grouped by the subsystem or pathway that their identifiers have in BiGG, VMH, KEGG or MetaCyc, so a group may be only a fragment of its pathway.

1. 3-hydroxybenzaldehyde:NADP+ oxidoreductase (R07666)
   H2O + NADP + 3-Hydroxybenzaldehyde => NADPH + H+ + 3-Hydroxybenzoate  (cytosol)

2. 4-Hydroxybenzaldehyde:NADP+ oxidoreductase (R01294)
   H2O + NADP + p-Hydroxybenzaldehyde <=> NADPH + H+ + 4hbz  (cytosol)

3. 3-hydroxybenzaldehyde:NAD+ oxidoreductase (R07667)
   H2O + NAD + 3-Hydroxybenzaldehyde => NADH + H+ + 3-Hydroxybenzoate  (cytosol)